Gut microbiome atlas model msp_0078: Glycerolipid metabolism
Organism: Prevotella sp. CAG:732 (metagenomic species pangenome msp_0078)
11 reactions.
The model file names no subsystems; reactions are grouped by the subsystem or pathway that their identifiers have in BiGG, VMH, KEGG or MetaCyc, so a group may be only a fragment of its pathway.

1. Glycerol:NAD+ oxidoreductase, EC 1.1.1.1, 1.1.1.2, 1.1.1.21, 1.1.1.72
   NADH + H+ + D-Glyceraldehyde → NAD + Glycerol  (cytosol)

2. ATP:glycerol 3-phosphotransferase, EC 2.7.1.30
   ATP + Glycerol → ADP + Glycerol-3-phosphate  (cytosol)

3. acyl-CoA:sn-glycerol-3-phosphate 1-O-acyltransferase, EC 2.3.1.15
   Glycerol-3-phosphate + Acyl-CoA → CoA + 1-Acyl-sn-glycerol 3-phosphate  (cytosol)

4. 1-acylglycerol-3-phosphate O-acyltransferase, EC 2.3.1.51
   1-Acyl-sn-glycerol 3-phosphate + Acyl-CoA → CoA + 1,2-diacyl-sn-glycerol 3-phosphate  (cytosol)

5. Glycerol:NADP+ oxidoreductase, EC 1.1.1.1, 1.1.1.2, 1.1.1.21, 1.1.1.72
   NADPH + H+ + D-Glyceraldehyde → NADP + Glycerol  (cytosol)

6. Phosphatidylglycerol:membrane-derived-oligosaccharide-D-glucose, EC 2.7.8.20
   Phosphatidylglycerol + Diglucosyl-diacylglycerol ⇌ 1,2-Diacyl-sn-glycerol + Glycerophosphoglycoglycerolipid  (cytosol)

7. ATP:1,2-diacylglycerol 3-phosphotransferase, EC 2.7.1.107
   ATP + 1,2-Diacyl-sn-glycerol → ADP + 1,2-diacyl-sn-glycerol 3-phosphate  (cytosol)

8. 1,2-Diacyl-sn-glycerol acylhydrolase, EC 3.1.1.3, 3.1.1.79
   H2O + 1,2-Diacyl-sn-glycerol → Carboxylic acid + H+ + Glyceride  (cytosol)

9. Glycerol-ester acylhydrolase, EC 3.1.1.23, 3.1.1.79
   H2O + Glyceride → Carboxylic acid + H+ + Glycerol  (cytosol)

10. UDP-sulfoquinovose:diacylglycerol alpha-D-sulfoquinovosyltransferase, EC 2.4.1.-
   UDP-6-sulfoquinovose + 1,2-Diacyl-sn-glycerol ⇌ UDP + SQDG  (cytosol)

11. Digalactosyl-diacylglycerol galactohydrolase, EC 3.2.1.22
   H2O + DGDG → Galactose + MGDG  (cytosol)